bin15.mdl (vicru93/Community-scale-metabolic-modelling-in-AD): Sulfur metabolism
Organism: an organism or community that the file does not name
3 reactions and 4 genes.
The model file names no subsystems; reactions are grouped by the subsystem or pathway that their identifiers have in BiGG, VMH, KEGG or MetaCyc, so a group may be only a fragment of its pathway.

- H2O + 3-phosphoadenylylsulfate => Phosphate + APS in the cytosol. 3'-Phospho-5'-adenylyl sulfate 3'-phosphohydrolase (EC 3.1.3.7), encoded by bin15.fa_assembly.RAST.CDS.1996 and bin15.fa_assembly.RAST.CDS.1996_mRNA.
- 3-phosphoadenylylsulfate + trdrd => Adenosine 3-5-bisphosphate + H+ + Sulfite + trdox in the cytosol. adenosine 3',5'-bisphosphate,sulfite:oxidized-thioredoxin oxidoreductase (3'-phosphoadenosine-5'-phosphosulfate -forming) (EC 1.8.4.8), encoded by bin15.fa_assembly.RAST.CDS.2160 and bin15.fa_assembly.RAST.CDS.1823.
- H2O + Homocysteine => NH3 + H+ + 2-Oxobutyrate + H2S in the cytosol. L-homocysteine hydrogen-sulfide-lyase (deaminating; 2-oxobutanoate-forming) (EC 4.4.1.2), no gene assigned.